Inorganic Ion Transport and Metabolism in Isoalcanivorax pacificus W11-5
Subsystem of KBase model GCF_000299335.2, a genome-scale metabolic model of Isoalcanivorax pacificus W11-5. It holds 8 reactions and 21 genes.
The model file names no subsystems; reactions are grouped by the subsystem or pathway that their identifiers have in BiGG, VMH, KEGG or MetaCyc, so a group may be only a fragment of its pathway.

reaction | equation | compartment | EC | gene rule | PMID
nitrite transport in via proton symport, reversible | H+ [extracellular space] + Nitrite [extracellular space] ⇌ H+ [cytosol] + Nitrite [cytosol] | several | - | S7S_RS08785 | -
Cadmium-translocating P-type ATPase | H2O [cytosol] + ATP [cytosol] + Cd2+ [cytosol] → ADP [cytosol] + Phosphate [cytosol] + H+ [cytosol] + Cd2+ [extracellular space] | several | 3.6.3.3, 3.6.3.46, 3.A.3.-.- | S7S_RS11240 and S7S_RS15135 and S7S_RS14330 and S7S_RS01880 and S7S_RS14260 | -
phosphate-transporting ATPase | H2O [cytosol] + ATP [cytosol] + Phosphate [extracellular space] ⇌ ADP [cytosol] + 2 Phosphate [cytosol] + H+ [cytosol] | several | 3.6.3.27, 3.A.1.7.-, 7.3.2.1 | S7S_RS17880 and S7S_RS17865 and S7S_RS17875 and S7S_RS17870 and S7S_RS18290 | -
zinc transport via ABC system | H2O [cytosol] + ATP [cytosol] + Zn2+ [extracellular space] → ADP [cytosol] + Phosphate [cytosol] + Zn2+ [cytosol] + H+ [cytosol] | several | 3.A.1.15.-, 7.2.2.s | S7S_RS17740 and S7S_RS17745 | -
sulfate-transporting ATPase | H2O [cytosol] + ATP [cytosol] + Sulfate [extracellular space] → ADP [cytosol] + Phosphate [cytosol] + Sulfate [cytosol] + H+ [cytosol] | several | 3.6.3.25 | S7S_RS13645 and S7S_RS13635 and S7S_RS13865 and S7S_RS13860 and S7S_RS13855 and S7S_RS13870 and S7S_RS13640 and S7S_RS13650 | -
ATP phosphohydrolase (ferric-ion-transporting) | H2O [cytosol] + ATP [cytosol] + fe3 [extracellular space] → ADP [cytosol] + Phosphate [cytosol] + H+ [cytosol] + fe3 [cytosol] | several | 3.6.3.30, 7.2.2.e | - | -
Mercury (Hg+2) ABC transporter | H2O [cytosol] + ATP [cytosol] + Hg2+ [cytosol] → ADP [cytosol] + Phosphate [cytosol] + H+ [cytosol] + Hg2+ [extracellular space] | several | - | S7S_RS11240 and S7S_RS15135 and S7S_RS14330 and S7S_RS01880 and S7S_RS14260 | -
thiosulfate transport via ABC system | H2O [cytosol] + ATP [cytosol] + H2S2O3 [extracellular space] → ADP [cytosol] + Phosphate [cytosol] + H+ [cytosol] + H2S2O3 [cytosol] | several | 3.6.3.25, 7.3.2.d | (S7S_RS13870 and S7S_RS13635) or (S7S_RS13650 and S7S_RS13855) | -